Streptomycin biosynthesis in Bartonella grahamii (strain as4aup)
Subsystem of Path2Models BMID000000140770, a genome-scale metabolic model of Bartonella grahamii (strain as4aup). It holds 3 reactions and 4 genes.
The model assigns no subsystems; reactions are grouped by the KEGG pathway of their KEGG reaction, so a group may be only a fragment of its pathway. Arrows are two-way because the pipeline did not curate directions.

1. alpha-D-Glucose 1-phosphate 1,6-phosphomutase (MNXR53829_i), EC 5.4.2.2, 5.4.2.5
   beta-D-glucose 6-phosphate(2-) ⇌ alpha-D-glucose 1-phosphate(2-)  (intracellular)
   Genes: Bgr_15070

2. 1D-myo-inositol-3-phosphate lyase (isomerizing) (MNXR60386_i), EC 5.5.1.4
   beta-D-glucose 6-phosphate(2-) ⇌ 1D-myo-inositol 3-phosphate(2-)  (intracellular)

3. 1D-myo-Inositol 3-phosphate phosphohydrolase (MNXR3546_i), EC 3.1.3.25
   H2O + 1D-myo-inositol 3-phosphate(2-) ⇌ myo-inositol + phosphate  (intracellular)
   Genes: Bgr_02790 or Bgr_18420 or MetaCyc_GJI6_279_MONOMER

Genes: Bgr_02790, Bgr_18420, MetaCyc_GJI6_279_MONOMER, Bgr_15070